28116.7 (emmamglass/PATHGENN): Histidine metabolism
Organism: Bacteroides ovatus
14 reactions and 19 genes.
The model file names no subsystems; reactions are grouped by the subsystem or pathway that their identifiers have in BiGG, VMH, KEGG or MetaCyc, so a group may be only a fragment of its pathway.
Identifiers like boa:Bovatus_02752 are KEGG genes, often of other species, which seem to stand in for this genome's matching genes.

1. 4,5-Dihydro-4-oxo-5-imidazolepropanoate hydro-lyase (rxn02085_c), EC 4.2.1.49
   4-Imidazolone-5-propanoate <-> Urocanate + H2O  (cytosol)
   Genes: boa:Bovatus_02752

2. Phosphoribosyladenosine Triphosphate:Pyrophosphate Phosphoribosyltransferase (rxn19213_c), EC 2.4.2.17
   ATP + PRPP -> PPi + H+ + Phosphoribosyl-ATP  (cytosol)
   Genes: boa:Bovatus_00095

3. Phosphoribosyl-Atp Pyrophosphatase (rxn19898_c), EC 3.6.1.31
   Phosphoribosyl-ATP + H2O -> Phosphoribosyl-AMP + PPi + 2 H+  (cytosol)
   Genes: boa:Bovatus_01411

4. 1-(5-phospho-D-ribosyl)-AMP 1,6-hydrolase (rxn30697_c), EC 3.5.4.19
   H2O + Phosphoribosyl-AMP <-> phosphoribosylformiminoaicar-phosphate  (cytosol)
   Genes: boa:Bovatus_01411

5. 1-(5-Phosphoribosyl)-5-[(5-Phosphoribosylamino)Methylideneamino]Imidazole-4-Carboxamide Ketol-Isomerase (rxn20608_c), EC 5.3.1.16
   phosphoribosylformiminoaicar-phosphate <-> phosphoribulosylformimino-AICAR-phosphate  (cytosol)
   Genes: boa:Bovatus_01413

6. GLUTAMIDOTRANS-RXN (rxn19830_c), EC 2.4.2.-, 4.1.3.-, 4.3.2.10
   phosphoribulosylformimino-AICAR-phosphate + L-Glutamine -> D-erythro-imidazol-glycerol-phosphate + AICAR + L-Glutamate + H+  (cytosol)
   Genes: boa:Bovatus_01414 or boa:Bovatus_01412 or rsy:RSUY_05230

7. 5-Formiminotetrahydrofolate:L-glutamate N-formiminotransferase (rxn01641_c), EC 2.1.2.5
   5-Formiminotetrahydrofolate + L-Glutamate <-> N-Formimino-L-glutamate + Tetrahydrofolate  (cytosol)
   Genes: boa:Bovatus_02751 or muc:MuYL_1012

8. 5-Amino-2-oxopentanoate:2-oxoglutarate aminotransferase (rxn38148_c), EC 2.6.1.9
   imidazole acetol-phosphate + L-Glutamate <-> 2-Oxoglutarate + L-histidinol-phosphate  (cytosol)
   Genes: boa:Bovatus_00097 or boa:Bovatus_03503

9. HISTIDPHOS-RXN (rxn30698_c), EC 3.1.3.15
   L-histidinol-phosphate + H2O -> Phosphate + L-Histidinol  (cytosol)
   Genes: boa:Bovatus_04524 or boa:Bovatus_01563 or boa:Bovatus_00098

10. Histidinol dehydrogenase (rxn19896_c), EC 1.1.1.23
   L-Histidinol + NAD <-> NADH + H+ + L-Histidinal  (cytosol)
   Genes: tpi:TREPR_3204 or boa:Bovatus_00096

11. Histidinal dehydrogenase (rxn19892_c), EC 1.1.1.23
   L-Histidinal + H2O + NAD <-> L-Histidine + NADH + 2 H+  (cytosol)
   Genes: tpi:TREPR_3204 or boa:Bovatus_00096

12. L-Histidine Ammonia-Lyase (Urocanate-Forming) (rxn00867_c), EC 4.3.1.3
   L-Histidine -> Urocanate + NH3  (cytosol)
   Genes: boa:Bovatus_02748 or boa:Bovatus_04083

13. D-erythro-1-(Imidazol-4-yl)glycerol 3-phosphate hydro-lyase (rxn30708_c), EC 4.2.1.19
   D-erythro-imidazol-glycerol-phosphate -> H2O + imidazole acetol-phosphate  (cytosol)
   Genes: boa:Bovatus_00098

14. 4-imidazolone-5-propanoate amidohydrolase (rxn01642_c), EC 3.5.2.7
   H2O + 4-Imidazolone-5-propanoate -> N-Formimino-L-glutamate  (cytosol)
   Genes: boa:Bovatus_02750